One subsystem of AGORA2 Blautia nov ERR1022275, a genome-scale metabolic model of Blautia nov ERR1022275, version 2.01: 7 reactions and 12 genes.

1. D-Fructose 1-Phosphate D-Glyceraldehyde-3-Phosphate-Lyase, EC 4.1.2.13
   D-Fructose 1-phosphate ⇌ Dihydroxyacetone phosphate + D-Glyceraldehyde  (cytosol)
   Genes: ERR1022275.contigs.RAST.CDS.205 or ERR1022275.contigs.RAST.CDS.1527
   Rhea 30854; KEGG R02568; MetaNetX MNXR99460

2. Rhamnulose-1-phosphate aldolase, EC 4.1.2.19
   L-Rhamnulose 1-phosphate ⇌ Dihydroxyacetone phosphate + (S)-lactaldehyde  (cytosol)
   Genes: ERR1022275.contigs.RAST.CDS.3339
   MetaNetX MNXR84117

3. L-fucose isomerase, EC 5.3.1.25
   L-fucose ⇌ L-fuculose  (cytosol)
   Genes: ERR1022275.contigs.RAST.CDS.3157
   MetaNetX MNXR2192

4. Hexokinase (D-Fructose:ATP), EC 2.7.1.1, 2.7.1.4
   ATP + D-Fructose → ADP + D-Fructose 6-phosphate + H+  (cytosol)
   Genes: ERR1022275.contigs.RAST.CDS.1822 or ERR1022275.contigs.RAST.CDS.1232
   KEGG R00867; MetaNetX MNXR100614

5. Mannose-6-Phosphate Isomerase, EC 5.3.1.8
   D-Mannose 6-phosphate ⇌ D-Fructose 6-phosphate  (cytosol)
   Genes: ERR1022275.contigs.RAST.CDS.232
   KEGG R01819; MetaNetX MNXR101382

6. Alpha-galactosidase (EC 3.2.1.22)
   H2O + mannotriose (beta-1,4) ⇌ D-Galactose + Melibiose  (cytosol)
   Genes: ERR1022275.contigs.RAST.CDS.1211 or ERR1022275.contigs.RAST.CDS.3706 or ERR1022275.contigs.RAST.CDS.1751 or ERR1022275.contigs.RAST.CDS.1213
   MetaNetX MNXR79744

7. rhamnulokinase, EC 2.7.1.5
   ATP + L-Rhamnulose → ADP + H+ + L-Rhamnulose 1-phosphate  (cytosol)
   Genes: ERR1022275.contigs.RAST.CDS.1514
   MetaNetX MNXR4631

Genes: ERR1022275.contigs.RAST.CDS.205, ERR1022275.contigs.RAST.CDS.1527, ERR1022275.contigs.RAST.CDS.3157, ERR1022275.contigs.RAST.CDS.1822, ERR1022275.contigs.RAST.CDS.1232, ERR1022275.contigs.RAST.CDS.232, ERR1022275.contigs.RAST.CDS.1211, ERR1022275.contigs.RAST.CDS.3706, ERR1022275.contigs.RAST.CDS.1751, ERR1022275.contigs.RAST.CDS.1213, ERR1022275.contigs.RAST.CDS.1514, ERR1022275.contigs.RAST.CDS.3339

Subsystem: Fructose and mannose metabolism